Butyrivibrio crossotus DSM 2876 (cgj-tang/MAMBO_MCMC_run): Methionine Metabolism
Organism: Eshraghiella crossota DSM 2876
8 reactions and 8 genes.
The model file names no subsystems; reactions are grouped by the subsystem or pathway that their identifiers have in BiGG, VMH, KEGG or MetaCyc, so a group may be only a fragment of its pathway.

1. O-acetylhomoserine (thiol)-lyase (AHSERL2), EC 2.5.1.49
   O-Acetyl-L-homoserine + Hydrogen sulfide → acetate + proton + L-homocysteine  (cytosol)
   Genes: 511680.4.peg.1111 or 511680.4.peg.333

2. homoserine O-succinyltransferase (HSST), EC 2.3.1.46
   L-homoserine + Succinyl-CoA → Coenzyme A + O-Succinyl-L-homoserine  (cytosol)
   Genes: 0000000.0.peg.1600

3. O-succinylhomoserine lyase (H2S), irreversible (SHSL2), EC 4.2.99.9
   Hydrogen sulfide + O-Succinyl-L-homoserine → proton + L-homocysteine + Succinate  (cytosol)
   Genes: 511680.4.peg.253

4. O-succinylhomoserine lyase (elimination), reversible (SHSL4r), EC 4.2.99.9
   Water + O-Succinyl-L-homoserine ⇌ 2-Oxobutanoate + proton + Ammonium + Succinate  (cytosol)
   Genes: 0000000.0.peg.253

5. methionine adenosyltransferase (METAT), EC 1.1.1.40
   ATP + Water + L-methionine → S-Adenosyl-L-methionine + hydrogenphosphate + Diphosphate  (cytosol)
   Genes: 0000000.0.peg.796

6. O-Acetyl-L-homoserine succinate-lyase (adding cysteine) (METB1), EC 2.5.1.48
   O-Acetyl-L-homoserine + L-cysteine → acetate + L-cystathionine + proton  (cytosol)
   Genes: 511680.4.peg.253

7. cystathionine b-lyase (CYSTL), EC 4.4.1.8
   L-cystathionine + Water → L-homocysteine + Ammonium + pyruvate  (cytosol)
   Genes: 511680.4.peg.252

8. S-ribosylhomocysteine cleavage enzyme (RHCCE), EC 4.4.1.21
   S-Ribosyl-L-homocysteine → 4,5-dihydroxy-2,3-pentanedione + L-homocysteine  (cytosol)
   Genes: 0000000.0.peg.1218